One subsystem of GCA_000742135.1 (dienerlab/2026_strain_course), a genome-scale metabolic model of an organism or community that the file does not name: 6 reactions and 4 genes.

- Adenylosuccinate ⇌ AMP + Fumarate in the cytosol. N6-(1,2-dicarboxyethyl)AMP AMP-lyase (fumarate-forming) (EC 4.3.2.2), encoded by KN046818_1_1610.
- SAICAR ⇌ H+ + Fumarate + AICAR in the cytosol. 1-(5'-Phosphoribosyl)-5-amino-4-(N-succinocarboxamide)-imidazole AMP-lyase (EC 4.3.2.2), encoded by KN046818_1_1610.
- 10-Formyltetrahydrofolate + AICAR ⇌ Tetrahydrofolate + FAICAR in the cytosol. 10-Formyltetrahydrofolate:5'-phosphoribosyl-5-amino-4-imidazolecarboxamide formyltransferase (EC 2.1.2.3), encoded by KN046818_1_4828.
- H2O + IMP ⇌ FAICAR in the cytosol. IMP 1,2-hydrolase (decyclizing) (EC 3.5.4.10), encoded by KN046818_1_4828.
- ATP + H2CO3 + AIR → Phosphate + H+ + ADP + 5'-Phosphoribosyl-4-carboxy-5-aminoimidazole in the cytosol. NCAIR synthetase and NCAIR mutase (EC 6.3.4.18), encoded by KN046818_1_952.
- ATP + L-Aspartate + 5'-Phosphoribosyl-4-carboxy-5-aminoimidazole → Phosphate + H+ + ADP + SAICAR in the cytosol. 1-(5-Phosphoribosyl)-5-amino-4-carboxyimidazole:L-aspartate ligase (ADP-forming) (EC 6.3.2.6), encoded by KN046818_1_3797.

Genes: KN046818_1_1610, KN046818_1_4828, KN046818_1_3797, KN046818_1_952

Subsystem: IMPSYN-HIGH-HCO3